One subsystem of AGORA2 Escherichia coli P0304816 11, a genome-scale metabolic model of Escherichia coli P0304816 11, version 2.01: 185 reactions and 4 genes.

1. 1-hydroxy S-ibuprofen beta-glucuronidase
   1-hydroxy S-ibuprofen-glucuronide + H2O -> 1-hydroxy S-ibuprofen + D-glucuronate + H+  (cytosol)
   Genes: 1116187.3.2154_56.peg

2. 1-OH-midazolam-glucuronide beta-glucuronidase
   1-OH-midazolam-glucuronide + H2O -> 1-OH-midazolam + D-glucuronate  (cytosol)
   Genes: 1116187.3.2154_56.peg

3. 2-hydroxy-atorvastatin-acyl-glucuronide beta-glucuronidase
   2-hydroxy-atorvastatin-acyl-glucuronide + H2O -> 2-hydroxy-atorvastatin-acid / ortho-hydroxy-atorvastatin acid + D-glucuronate + H+  (cytosol)
   Genes: 1116187.3.2154_56.peg

4. 2-hydroxy-atorvastatin-lactone-glucuronide beta-glucuronidase
   2-hydroxy-atorvastatin-lactone-glucuronide + H2O -> 2-hydroxy-atorvastatin-lactone / ortho-hydroxy-atorvastatin lactone + D-glucuronate  (cytosol)
   Genes: 1116187.3.2154_56.peg

5. 2-hydroxy-S-ibuprofen beta-glucuronidase
   2-hydroxy S-ibuprofen-glucuronide + H2O -> 2-hydroxy-S-ibuprofen + D-glucuronate + H+  (cytosol)
   Genes: 1116187.3.2154_56.peg

6. 2-Hydroxy Carbamazepine Glucuronide beta-glucuronidase
   2-Hydroxy Carbamazepine Glucuronide + H2O -> 2-Hydroxycarbamazepine + D-glucuronate  (cytosol)
   Genes: 1116187.3.2154_56.peg

7. 2-Hydroxymetronidazole Glucuronide beta-glucuronidase
   2-Hydroxymetronidazole Glucuronide + H2O -> 2-Hydroxymetronidazole + D-glucuronate  (cytosol)
   Genes: 1116187.3.2154_56.peg

8. 3-hydroxy S-ibuprofen beta-glucuronidase
   3-hydroxy S-ibuprofen-glucuronide + H2O -> 3-hydroxy S-ibuprofen + D-glucuronate + H+  (cytosol)
   Genes: 1116187.3.2154_56.peg

9. 3-Hydroxy Carbamazepine Glucuronide beta-glucuronidase
   3-Hydroxy Carbamazepine Glucuronide + H2O -> 3-Hydroxycarbamazepine + D-glucuronate  (cytosol)
   Genes: 1116187.3.2154_56.peg

10. 3-Hydroxydesloratadine Glucuronide beta-glucuronidase
   3-Hydroxydesloratadine Glucuronide + H2O -> 3-Hydroxydesloratadine + D-glucuronate  (cytosol)
   Genes: 1116187.3.2154_56.peg

11. 3-Hydroxy N-Desethylamiodarone Glucuronide (3-Hydroxy_MDEA_Glc) (M15) beta-glucuronidase
   3-Hydroxy N-Desethylamiodarone Glucuronide (3-Hydroxy_MDEA_Glc) (M15) + H2O -> 3-Hydroxy N-Desethylamiodarone (3-Hydroxy_MDEA) (M8) + D-glucuronate  (cytosol)
   Genes: 1116187.3.2154_56.peg

12. 3-Hydroxymorphinan O-Glucuronide beta-glucuronidase
   3-Hydroxymorphinan O-Glucuronide + H2O -> 3-Hydroxymorphinan + D-glucuronate  (cytosol)
   Genes: 1116187.3.2154_56.peg

13. 4-Dehydroxytempol 1-O-Glucuronide beta-glucuronidase
   4-Dehydroxytempol 1-O-Glucuronide + H2O -> 4-Dehydroxytempol + D-glucuronate + H+  (cytosol)
   Genes: 1116187.3.2154_56.peg

14. 4-OH-midazolam-glucuronide beta-glucuronidase
   4-OH-midazolam-glucuronide + H2O -> 4-OH-midazolam + D-glucuronate  (cytosol)
   Genes: 1116187.3.2154_56.peg

15. 4-Hydroxydiclofenac Glucuronide beta-glucuronidase
   4-Hydroxydiclofenac Glucuronide + H2O -> 4-Hydroxydiclofenac + D-glucuronate + H+  (cytosol)
   Genes: 1116187.3.2154_56.peg

16. 4-Hydroxybenzyl Ketoprofen Glucuronide beta-glucuronidase
   4-Hydroxybenzyl Ketoprofen Glucuronide + H2O -> 4-Hydroxybenzyl Ketoprofen + D-glucuronate + H+  (cytosol)
   Genes: 1116187.3.2154_56.peg

17. 4-Hydroxy Levamisole Glucuronide beta-glucuronidase
   4-Hydroxy Levamisole Glucuronide + H2O -> 4-Hydroxy Levamisole (M1) + D-glucuronate  (cytosol)
   Genes: 1116187.3.2154_56.peg

18. 4-Hydroxymethamphetamine Glucuronide beta-glucuronidase
   4-Hydroxymethamphetamine Glucuronide + H2O -> 4-Hydroxymethamphetamine + D-glucuronate + H+  (cytosol)
   Genes: 1116187.3.2154_56.peg

19. 4-Hydroxypropranolol Glucuronide beta-glucuronidase
   4-Hydroxypropranolol Glucuronide + H2O -> 4-Hydroxypropanolol + D-glucuronate  (cytosol)
   Genes: 1116187.3.2154_56.peg

20. 4-Hydroxy Triazolam Glucuronide beta-glucuronidase
   4-Hydroxy Triazolam Glucuronide + H2O -> 4-Hydroxytriazolam + D-glucuronate  (cytosol)
   Genes: 1116187.3.2154_56.peg

21. 4-Hydroxyvoriconazole Glucuronide beta-glucuronidase
   4-Hydroxyvoriconazole Glucuronide + H2O -> 4-Hydroxyvoriconazole + D-glucuronate + H+  (cytosol)
   Genes: 1116187.3.2154_56.peg

22. Dihydrouracil Dehydrogenase (NADP) (5,6-dihydro-fluorouracil)
   5,6-Dihydro-5-fluorouracil + NADP+ <-> 5-Fluorouracil + H+ + NADPH  (cytosol)
   Genes: 1116187.3.2784_36.peg

23. 5-hydroxy-fluvastatin-glucuronide beta-glucuronidase
   5-hydroxy-fluvastatin-glucuronide + H2O -> 5-hydroxy-fluvastatin + D-glucuronate  (cytosol)
   Genes: 1116187.3.2154_56.peg

24. 5-Hydroxy-Sulfapyridine-O-Glucuronide beta-glucuronidase
   5-Hydroxy-Sulfapyridine-O-Glucuronide + H2O -> 5-Hydroxy-Sulfapyridine + D-glucuronate + H+  (cytosol)
   Genes: 1116187.3.2154_56.peg

25. 6-beta-OH-gliclazide-glucuronide beta-glucuronidase
   6-beta-OH-gliclazide-glucuronide + H2O -> 6-beta-OH-gliclazide + D-glucuronate  (cytosol)
   Genes: 1116187.3.2154_56.peg

26. 6-hydroxy-fluvastatin-glucuronide beta-glucuronidase
   6-hydroxy-fluvastatin-glucuronide + H2O -> 6-hydroxy-fluvastatin + D-glucuronate  (cytosol)
   Genes: 1116187.3.2154_56.peg

27. 7-beta-OH-gliclazide beta-glucuronidase
   7-beta-OH-gliclazide-glucuronide + H2O -> 7-beta-OH-gliclazide + D-glucuronate  (cytosol)
   Genes: 1116187.3.2154_56.peg

28. 7-hydroxy-Efavirenz Glucuronide beta-glucuronidase
   7-hydroxy-Efavirenz Glucuronide + H2O -> 7-hydroxy-Efavirenz + D-glucuronate + H+  (cytosol)
   Genes: 1116187.3.2154_56.peg

29. 8 14-Dihydroxyefavirenz Glucuronide beta-glucuronidase
   8,14-Dihydroxyefavirenz Glucuronide + H2O -> 8,14-Dihydroxyefavirenz + D-glucuronate + H+  (cytosol)
   Genes: 1116187.3.2154_56.peg

30. 8-hydroxy-Efavirenz Glucuronide beta-glucuronidase
   8-hydroxy-Efavirenz Glucuronide + H2O -> 8-hydroxy-Efavirenz + D-glucuronate + H+  (cytosol)
   Genes: 1116187.3.2154_56.peg

31. 5-aminosalicylic acid acetylation
   5-Aminosalicylic Acid (Mesalamine) + Acetyl-CoA -> N-Acetyl-5-Aminosalicylic Acid + CoA  (cytosol)
   Genes: 1116187.3.2002_48.peg

32. Acetaminophen glucuronide beta-glucuronidase
   Acetaminophen glucuronide + H2O -> acetaminophen/ paracetamol + D-glucuronate  (cytosol)
   Genes: 1116187.3.2154_56.peg

33. Acetaminophen Glucuronide beta-glucuronidase
   Acetaminophen Glucuronide + H2O -> acetaminophen/ paracetamol + D-glucuronate  (cytosol)
   Genes: 1116187.3.2154_56.peg

34. Acetyl 4-Aminobenzoylglycine Glucuronide beta-glucuronidase
   Acetyl 4-Aminobenzoylglycine Glucuronide + H2O -> Acetyl 4-Aminobenzoylglycine + D-glucuronate  (cytosol)
   Genes: 1116187.3.2154_56.peg

35. Glycerone Phosphate Phosphohydrolase (Fostamatinib), periplasmatic
   O2 [periplasm] + R788 (Fostamatinib) [periplasm] -> CO2 [periplasm] + H+ [cytosol] + phosphate [cytosol] + R406 [periplasm]

36. 4-Hydroxyalprazolam Glucuronide beta-glucuronidase
   4-Hydroxyalprazolam Glucuronide + H2O -> 4-Hydroxyalprazolam + D-glucuronate  (cytosol)
   Genes: 1116187.3.2154_56.peg

37. Alpha-Hydroxyalprazolam Glucuronide beta-glucuronidase
   Alpha-Hydroxyalprazolam Glucuronide + H2O -> Alpha-Hydroxyalprazolam + D-glucuronate  (cytosol)
   Genes: 1116187.3.2154_56.peg

38. Desmethylalfentanil Glucuronide (AM14 Glucuronide) beta-glucuronidase
   Desmethylalfentanil Glucuronide (AM14 Glucuronide) + H2O -> Desmethylalfentanil (AM14) + D-glucuronate + H+  (cytosol)
   Genes: 1116187.3.2154_56.peg

39. AM1c-glucuronide (cyclosporine) beta-glucuronidase
   AM1c-glucuronide (cyclosporine) + H2O -> AM1c (cyclosporine) + D-glucuronate  (cytosol)
   Genes: 1116187.3.2154_56.peg

40. N-(4-Hydroxyphenyl)Propanamide Glucuronide (AM5 Glucuronide) beta-glucuronidase
   N-(4-Hydroxyphenyl)Propanamide Glucuronide (AM5 Glucuronide) + H2O -> N-(4-Hydroxyphenyl)Propanamide (AM5) + D-glucuronate + H+  (cytosol)
   Genes: 1116187.3.2154_56.peg

41. Desmethylnoralfentanil Glucuronide (AM6 Glucuronide) beta-glucuronidase
   Desmethylnoralfentanil Glucuronide (AM6 Glucuronide) + H2O -> Desmethylnoralfentanil (AM6) + D-glucuronate + H+  (cytosol)
   Genes: 1116187.3.2154_56.peg

42. Carboxylamiodarone Glucuronide (M19) beta-glucuronidase
   Carboxylamiodarone Glucuronide (M19) + H2O -> Carboxylamiodarone (M12) + D-glucuronate + H+  (cytosol)
   Genes: 1116187.3.2154_56.peg

43. Amiodarone Glucuronide (M16) beta-glucuronidase
   Amiodarone Glucuronide (M16) + H2O -> Amiodarone + D-glucuronate + H+  (cytosol)
   Genes: 1116187.3.2154_56.peg

44. Amantadine M6 Glucuronide beta-glucuronidase
   Amantadine M6 Glucuronide + H2O -> Oxidation Product Of M3 M6 + D-glucuronate  (cytosol)
   Genes: 1116187.3.2154_56.peg

45. 4-Aminobenzoylglycine Glucuronide beta-glucuronidase
   4-Aminobenzoylglycine Glucuronide + H2O -> 4-Aminobenzoylglycine + D-glucuronate  (cytosol)
   Genes: 1116187.3.2154_56.peg

46. atorvastatin-acyl-glucuronide / G2 beta-glucuronidase
   atorvastatin-acyl-glucuronide / G2 -> atorvastatin-lactone + D-glucuronate  (cytosol)
   Genes: 1116187.3.2154_56.peg

47. atorvastatin-ether-glucuronide -G1 beta-glucuronidase
   atorvastatin-ether-glucuronide -G1 + 2 H2O -> atorvastatin-acid + 2 D-glucuronate  (cytosol)
   Genes: 1116187.3.2154_56.peg

48. atorvastatin-lactone-ether-glucuronide / G3 beta-glucuronidase
   atorvastatin-lactone-ether-glucuronide / G3 + H2O -> atorvastatin-lactone + D-glucuronate  (cytosol)
   Genes: 1116187.3.2154_56.peg

49. Bis-(P-Hydroxy-Phenyl)-Pyridyl-2-Methane Glucuronide beta-glucuronidase
   Bis-(P-Hydroxy-Phenyl)-Pyridyl-2-Methane Glucuronide + H2O -> (Bis-(P-Hydroxyphenyl)-Pyridyl-2-Methane + D-glucuronate + H+  (cytosol)
   Genes: 1116187.3.2154_56.peg

50. BILR M10 beta-glucuronidase
   BILR M10 + H2O -> BILR 355 + D-glucuronate + H+  (cytosol)
   Genes: 1116187.3.2154_56.peg

51. BILR M12 beta-glucuronidase
   BILR M12 + H2O -> BILR M7 + D-glucuronate + H+  (cytosol)
   Genes: 1116187.3.2154_56.peg

52. BILR M15 beta-glucuronidase
   BILR M15 + H2O -> BILR M14 + D-glucuronate + H+  (cytosol)
   Genes: 1116187.3.2154_56.peg

53. BILR M16 beta-glucuronidase
   BILR M16 + H2O -> BILR 355 + D-glucuronate + H+  (cytosol)
   Genes: 1116187.3.2154_56.peg

54. Bosentan Glucuronide beta-glucuronidase
   Bosentan Glucuronide + H2O -> Bosentan + D-glucuronate + H+  (cytosol)
   Genes: 1116187.3.2154_56.peg

55. Benzoic Acid Glucuronide beta-glucuronidase
   Benzoic Acid Glucuronide + H2O -> benzoate + D-glucuronate + H+  (cytosol)
   Genes: 1116187.3.2154_56.peg

56. Chloramphenicol Microbiota nitroreduction, periplasmatic
   Chloramphenicol [periplasm] + H+ [cytosol] + NADPH [cytosol] <-> H2O [cytosol] + NADP+ [cytosol] + Nitrosochloramphenicol [periplasm]

57. S-carboxy ibuprofen beta-glucuronidase
   S-carboxy ibuprofen glucuronide + H2O -> S-carboxy ibuprofen + D-glucuronate + H+  (cytosol)
   Genes: 1116187.3.2154_56.peg

58. Carbamazepine Glucuronide beta-glucuronidase
   Carbamazepine Glucuronide + H2O -> Carbamazepine + D-glucuronate  (cytosol)
   Genes: 1116187.3.2154_56.peg

59. Cytochrome Cbb3 oxidase (Ubiquinol), periplasmatic
   4 H+ [cytosol] + 0.5 O2 [cytosol] + Ubiquinol-8 [cytosol] -> H2O [cytosol] + 4 H+ [periplasm] + Ubiquinone-8 [cytosol]

60. CD6168 Glucuronide beta-glucuronidase
   CD6168 Glucuronide + H2O -> CD6168 + D-glucuronate + 2 H+  (cytosol)
   Genes: 1116187.3.2154_56.peg

61. Chloramphenicol 3-Glucuronide beta-glucuronidase
   Chloramphenicol 3-Glucuronide + H2O -> Chloramphenicol + D-glucuronate  (cytosol)
   Genes: 1116187.3.2154_56.peg

62. Carboxycelecoxib Glucuronide beta-glucuronidase
   Carboxycelecoxib Glucuronide + H2O -> Carboxycelecoxib + D-glucuronate + H+  (cytosol)
   Genes: 1116187.3.2154_56.peg

63. Celecoxib Glucuronide beta-glucuronidase
   Celecoxib Glucuronide + H2O -> Celecoxib + D-glucuronate  (cytosol)
   Genes: 1116187.3.2154_56.peg

64. Clopidogrel Acyl-Beta-D-Glucuronide beta-glucuronidase
   Clopidogrel Acyl-Beta-D-Glucuronide + H2O -> Clopidogrel Carboxylic Acid + D-glucuronate  (cytosol)
   Genes: 1116187.3.2154_56.peg

65. cerivastatin-M1-glucuronide beta-glucuronidase
   cerivastatin-M1-glucuronide + H2O -> cerivastatin-M1 + D-glucuronate  (cytosol)
   Genes: 1116187.3.2154_56.peg

66. cerivastatin-M23-glucuronide beta-glucuronidase
   cerivastatin-M23-glucuronide + H2O -> cerivastatin-M23 + D-glucuronate  (cytosol)
   Genes: 1116187.3.2154_56.peg

67. Clonazepam Microbiota nitroreduction, periplasmatic
   Clonazepam [periplasm] + 3 H+ [cytosol] + 3 NADPH [cytosol] <-> 7-Aminoclonazepam [periplasm] + 2 H2O [cytosol] + 3 NADP+ [cytosol]

68. Deaminated Amiodarone Glucuronide (M14) beta-glucuronidase
   Deaminated Amiodarone Glucuronide (M14) + H2O -> Deaminated Amiodarone (M5) + D-glucuronate  (cytosol)
   Genes: 1116187.3.2154_56.peg

69. Diclofenac Acyl Glucuronide beta-glucuronidase
   Diclofenac Acyl Glucuronide + H2O -> Diclofenac + D-glucuronate + H+  (cytosol)
   Genes: 1116187.3.2154_56.peg

70. Di-N-Desethylamiodarone Glucuronide Conjugate (DDEA_Glc) beta-glucuronidase
   Di-N-Desethylamiodarone Glucuronide Conjugate (DDEA_Glc) + H2O -> Di-N-Desethylamiodarone (DDEA) + D-glucuronate  (cytosol)
   Genes: 1116187.3.2154_56.peg

71. Desmethylastemozole Glucuronide beta-glucuronidase
   Desmethylastemozole Glucuronide + H2O -> Desmethylastemizole + D-glucuronate  (cytosol)
   Genes: 1116187.3.2154_56.peg

72. Digoxin 16-Glucuronide beta-glucuronidase
   Digoxin 16-Glucuronide + H2O -> Digoxin + D-glucuronate + H+  (cytosol)
   Genes: 1116187.3.2154_56.peg

73. Deleobuvir Glucuronide beta-glucuronidase
   Deleobuvir Glucuronide + H2O -> Deleobuvir + D-glucuronate + 2 H+  (cytosol)
   Genes: 1116187.3.2154_56.peg

74. Donepezil Metabolite M11 beta-glucuronidase
   Donepezil Metabolite M11 + H2O -> 6-O-Desmethyldonepezil + D-glucuronate  (cytosol)
   Genes: 1116187.3.2154_56.peg

75. Donepezil Metabolite M12 beta-glucuronidase
   Donepezil Metabolite M12 + H2O -> 5-O-Desmethyl Donepezil + D-glucuronate  (cytosol)
   Genes: 1116187.3.2154_56.peg

76. Donepezil Metabolite M13 beta-glucuronidase
   Donepezil Metabolite M13 + H2O -> Donepezil Metabolite M9 + D-glucuronate  (cytosol)
   Genes: 1116187.3.2154_56.peg

77. Donepezil Metabolite M14 beta-glucuronidase
   Donepezil Metabolite M14 + H2O -> Donepezil Metabolite M9 + D-glucuronate  (cytosol)
   Genes: 1116187.3.2154_56.peg

78. Etravarine Dihydroxylated Glucuronide beta-glucuronidase
   Etravarine Dihydroxylated Glucuronide + H2O -> Etravarine Dihydroxylated (M4, M5, M6) + D-glucuronate + H+  (cytosol)
   Genes: 1116187.3.2154_56.peg

79. Dihydroxyvoriconazole Glucuronide beta-glucuronidase
   Dihydroxyvoriconazole Glucuronide + H2O -> Dihydroxyvoriconazole + D-glucuronate + H+  (cytosol)
   Genes: 1116187.3.2154_56.peg

80. Dextrorphan O-Glucuronide beta-glucuronidase
   Dextrorphan O-Glucuronide + H2O -> Dextrorphan + D-glucuronate + H+  (cytosol)
   Genes: 1116187.3.2154_56.peg

81. Efavirenz Glucuronide beta-glucuronidase
   Efavirenz Glucuronide + H2O -> Efavirenz + D-glucuronate + H+  (cytosol)
   Genes: 1116187.3.2154_56.peg

82. Eltrombopag Glucuronide (M2) beta-glucuronidase
   Eltrombopag Glucuronide (M2) + H2O -> Eltrombopag + D-glucuronate + H+  (cytosol)
   Genes: 1116187.3.2154_56.peg

83. Eltrombopag M4 (Glucuronide Conjugate) beta-glucuronidase
   Eltrombopag M4 (Glucuronide Conjugate) + H2O -> D-glucuronate + H+ + Sb_Y (Intermediate Of M4)  (cytosol)
   Genes: 1116187.3.2154_56.peg

84. Estradiol-17-glucuronide beta-glucuronidase
   17beta-estradiol 3-glucosiduronic acid + H2O -> Estradiol c + D-glucuronate + H+  (cytosol)
   Genes: 1116187.3.2154_56.peg

85. Estriol-16-glucuronide beta-glucuronidase
   16-Glucuronide-estriol + H2O -> Estriol c + D-glucuronate + H+  (cytosol)
   Genes: 1116187.3.2154_56.peg

86. Estrone-3-glucuronide beta-glucuronidase
   estrone 3-glucosiduronic acid + H2O -> Estrone cytosol + D-glucuronate + H+  (cytosol)
   Genes: 1116187.3.2154_56.peg

87. Ezetimibe Glucuronide beta-glucuronidase
   Ezetimibe Glucuronide + H2O -> Ezetimibe + D-glucuronate  (cytosol)
   Genes: 1116187.3.2154_56.peg

88. Cytosine Deaminase (5-Fluorocytosine)
   5-Fluorocytosine + H2O + H+ -> 5-Fluorouracil + Ammonium  (cytosol)
   Genes: 1116187.3.778.peg

89. Cytosine Deaminase (5-Fluorocytosine), periplasmatic
   5-Fluorocytosine + H2O + H+ -> 5-Fluorouracil + Ammonium  (periplasm)

90. fluvstatin-glucuronide beta-glucuronidase
   fluvstatin-glucuronide + H2O -> fluvastatin + D-glucuronate  (cytosol)
   Genes: 1116187.3.2154_56.peg

91. des-isopropyl-dihydro-fluvastatin-tetranor-glucuronide beta-glucuronidase
   des-isopropyl-dihydro-fluvastatin-tetranor-glucuronide + H2O -> des-isopropyl-dihydro-fluvastatin-tetranor + D-glucuronate  (cytosol)
   Genes: 1116187.3.2154_56.peg

92. Galantamine Glucuronide beta-glucuronidase
   Galantamine Glucuronide + H2O -> D-glucuronate + Galantamine  (cytosol)
   Genes: 1116187.3.2154_56.peg

93. Gemfibrozil 1-O-Beta-Glucuronide beta-glucuronidase
   Gemfibrozil 1-O-Beta-Glucuronide + H2O -> D-glucuronate + Gemfibrozil + H+  (cytosol)
   Genes: 1116187.3.2154_56.peg

94. M3 Glucuronide beta-glucuronidase
   M3 Glucuronide + H2O -> D-glucuronate + Gemfibrozil M3 (Benzoic Acid Metabolite) + H+  (cytosol)
   Genes: 1116187.3.2154_56.peg

95. M2 Glucuronide beta-glucuronidase
   M2 Glucuronide + H2O -> D-glucuronate + Gemfibrozil M2 (Benzyl Alcohol Metabolite) + H+  (cytosol)
   Genes: 1116187.3.2154_56.peg

96. M1 Glucuronide beta-glucuronidase
   M1 Glucuronide + H2O -> D-glucuronate + Gemfibrozil M1 (4-Ring Hydroxylated Metabolite) + H+  (cytosol)
   Genes: 1116187.3.2154_56.peg

97. glucuronide-thiomethyl-acetaminophen conjugate beta-glucuronidase
   glucuronide-thiomethyl-acetaminophen conjugate + H2O -> D-glucuronate + thiomethyl-conjugate-acetaminophen  (cytosol)
   Genes: 1116187.3.2154_56.peg

98. H+/K+ Gastric/Non-Gastric P-ATPase And ABC ATPase, periplasmatic, EC 3.6.3.10, 3.6.3.12
   ATP [cytosol] + H2O [cytosol] + potassium [periplasm] -> ADP [cytosol] + H+ [periplasm] + potassium [cytosol] + phosphate [cytosol]

99. Hesperetin 3 7-Diglucuronide beta-glucuronidase
   H2O + Hesperetin 3,7-Diglucuronide -> D-glucuronate + Hesperetin 7-O-Glucuronide (Aglycone Of Hesperidin)  (cytosol)
   Genes: 1116187.3.2154_56.peg

100. Hesperetin 7-O-Glucuronide (Aglycone Of Hesperidin) beta-glucuronidase
   H2O + Hesperetin 7-O-Glucuronide (Aglycone Of Hesperidin) -> D-glucuronate + Hesperetin  (cytosol)
   Genes: 1116187.3.2154_56.peg

101. Hesperetin 3 7-Diglucuronide beta-glucuronidase
   H2O + Hesperetin 3,7-Diglucuronide -> D-glucuronate + Hesperetin 3-O-Glucuronide (Aglycone Of Hesperidin)  (cytosol)
   Genes: 1116187.3.2154_56.peg

102. Hesperetin 3-O-Glucuronide (Aglycone Of Hesperidin) beta-glucuronidase
   H2O + Hesperetin 3-O-Glucuronide (Aglycone Of Hesperidin) -> D-glucuronate + Hesperetin  (cytosol)
   Genes: 1116187.3.2154_56.peg

103. Hesperetin 3-O-Glucuronide 7-Sulfate beta-glucuronidase
   H2O + Hesperetin 3-O-Glucuronide 7-Sulfate -> D-glucuronate + H+ + Hesperetin 7-O-Sulfate  (cytosol)
   Genes: 1116187.3.2154_56.peg

104. Hesperetin 7-O-Glucuronide 3-Sulfate beta-glucuronidase
   H2O + Hesperetin 7-O-Glucuronide 3-Sulfate -> D-glucuronate + H+ + Hesperetin 3-O-Sulfate  (cytosol)
   Genes: 1116187.3.2154_56.peg

105. ibuprofen acyl glucuronide beta-glucuronidase
   H2O + ibuprofen acyl glucuronide -> D-glucuronate + H+ + ibuprofen-S  (cytosol)
   Genes: 1116187.3.2154_56.peg

106. Indomethacin Glucuronide beta-glucuronidase
   H2O + Indomethacin Glucuronide -> D-glucuronate + H+ + Indomethacin  (cytosol)
   Genes: 1116187.3.2154_56.peg

107. Indanyl Glucuronide M1 beta-glucuronidase
   H2O + Indanyl Glucuronide M1 -> D-glucuronate + H+ + Indinavir  (cytosol)
   Genes: 1116187.3.2154_56.peg

108. 5-aminosalicylic acid acetylation
   Acetyl-CoA + Isoniazid <-> N-Acetylisoniazid + CoA  (cytosol)
   Genes: 1116187.3.2002_48.peg

109. Isosorbide 5-Mononitrate 2-Beta-D-Glucuronide beta-glucuronidase
   H2O + Isosorbide 5-Mononitrate 2-Beta-D-Glucuronide -> D-glucuronate + Isosorbide 5-Mononitrate  (cytosol)
   Genes: 1116187.3.2154_56.peg

110. Ketoprofen Glucuronide beta-glucuronidase
   H2O + Ketoprofen Glucuronide -> D-glucuronate + H+ + Ketoprofen (2-(3-Benzoylphenyl)Propionic Acid)  (cytosol)
   Genes: 1116187.3.2154_56.peg

111. Losartan-N1-glucuronide beta-glucuronidase
   H2O + Losartan-N1-glucuronide -> D-glucuronate + H+ + Losartan  (cytosol)
   Genes: 1116187.3.2154_56.peg

112. Losartan-M4 (glucuronide derivative) beta-glucuronidase
   H2O + Losartan-M4 (glucuronide derivative) -> D-glucuronate + H+ + Losartan-E3174/ losartan-M6  (cytosol)
   Genes: 1116187.3.2154_56.peg

113. Losartan-N2-glucuronide / Losartan-M7 beta-glucuronidase
   H2O + Losartan-N2-glucuronide / Losartan-M7 -> D-glucuronate + H+ + Losartan  (cytosol)
   Genes: 1116187.3.2154_56.peg

114. Midazolam-glucuronide beta-glucuronidase
   H2O + Midazolam-Glucuronide -> D-glucuronate + H+ + Midazolam  (cytosol)
   Genes: 1116187.3.2154_56.peg

115. Midazolam Glucuronide beta-glucuronidase
   H2O + Midazolam Glucuronide -> D-glucuronate + Midazolam  (cytosol)
   Genes: 1116187.3.2154_56.peg

116. Misonidazole Glucuronide beta-glucuronidase
   H2O + Misonidazole Glucuronide -> D-glucuronate + Misonidazole  (cytosol)
   Genes: 1116187.3.2154_56.peg

117. Morphine 3-Glucuronide beta-glucuronidase
   H2O + Morphine 3-Glucuronide -> D-glucuronate + H+ + Morphine  (cytosol)
   Genes: 1116187.3.2154_56.peg

118. Morphine 6-Glucuronide beta-glucuronidase
   H2O + Morphine 6-Glucuronide -> D-glucuronate + H+ + Morphine  (cytosol)
   Genes: 1116187.3.2154_56.peg

119. Metronidazole Beta-D-Glucuronide beta-glucuronidase
   H2O + Metronidazole Beta-D-Glucuronide -> D-glucuronate + Metronidazole  (cytosol)
   Genes: 1116187.3.2154_56.peg

120. Nisoldipine (M5) Glucuronide beta-glucuronidase
   H2O + Nisoldipine (M5) Glucuronide -> D-glucuronate + H+ + Nisoldipine (M5)  (cytosol)
   Genes: 1116187.3.2154_56.peg

121. Norverapamil Glucuronide beta-glucuronidase
   H2O + H+ + Norverapamil Glucuronide -> D-glucuronate + Norverapamil  (cytosol)
   Genes: 1116187.3.2154_56.peg

122. beta-glucuronidase reaction product export Norverapamil, periplasmatic
   Norverapamil [cytosol] -> Norverapamil [periplasm]

123. Nitrazepam Microbiota nitroreduction, periplasmatic
   3 H+ [periplasm] + 3 NADPH [cytosol] + Nitrazepam, Benzalin, Neozepam [periplasm] <-> 7-Amino Nitrozepam [periplasm] + 2 H2O [periplasm] + 3 NADP+ [cytosol]

124. N-Hydroxylated Phenacetin Glucuronide beta-glucuronidase
   N-Hydroxylated Phenacetin Glucuronide + H2O -> N-Hydroxylated Phenacetin + D-glucuronate  (cytosol)
   Genes: 1116187.3.2154_56.peg

125. O-Desmethylepigalantamine Glucuronide beta-glucuronidase
   H2O + O-Desmethylepigalantamine Glucuronide -> D-glucuronate + O-Desmethylepigalantamine  (cytosol)
   Genes: 1116187.3.2154_56.peg

126. O-Desmethylgalantamine Glucuronide beta-glucuronidase
   H2O + O-Desmethylgalantamine Glucuronide -> D-glucuronate + O-Desmethylgalantamine  (cytosol)
   Genes: 1116187.3.2154_56.peg

127. Etravarine Monohydroxylated Glucuronide (M7) beta-glucuronidase
   H2O + Etravarine Monohydroxylated Glucuronide (M7) -> D-glucuronate + H+ + Etravarine Monohydroxylated (M1, M2, M3)  (cytosol)
   Genes: 1116187.3.2154_56.peg

128. Phenobarbital O-Glucuronide beta-glucuronidase
   H2O + Phenobarbital O-Glucuronide -> D-glucuronate + P-Hydroxyphenobarbital  (cytosol)
   Genes: 1116187.3.2154_56.peg

129. 3-(3-Hydroxyphenyl)Propionate Glucuronide beta-glucuronidase
   H2O + 3-(3-Hydroxyphenyl)Propionate Glucuronide -> D-glucuronate + p-hydroxyphenylpropionic acid  (cytosol)
   Genes: 1116187.3.2154_56.peg

130. Phenacetin Glucuronide beta-glucuronidase
   H2O + Phenacetin Glucuronide -> N-Hydroxylated Phenacetin + D-glucuronate  (cytosol)
   Genes: 1116187.3.2154_56.peg

131. Probenecid Acyl Beta-D-Glucuronide beta-glucuronidase
   H2O + Probenecid Acyl Beta-D-Glucuronide -> D-glucuronate + H+ + Probenecid  (cytosol)
   Genes: 1116187.3.2154_56.peg

132. Prontosil Glucuronide beta-glucuronidase
   H2O + Prontosil Glucuronide -> D-glucuronate + Prontosil  (cytosol)
   Genes: 1116187.3.2154_56.peg

133. Propranolol Glucuronide beta-glucuronidase
   H2O + Propranolol Glucuronide -> D-glucuronate + Propranolol  (cytosol)
   Genes: 1116187.3.2154_56.peg

134. Paroxetine Mii Glucuronide beta-glucuronidase
   H2O + Paroxetine Mii Glucuronide -> D-glucuronate + H+ + Paroxetine Mii  (cytosol)
   Genes: 1116187.3.2154_56.peg

135. Paroxetine Mi Glucuronide beta-glucuronidase
   H2O + Paroxetine Mi Glucuronide -> D-glucuronate + H+ + Paroxetine Mi  (cytosol)
   Genes: 1116187.3.2154_56.peg

136. pitavastatin-glucuronide beta-glucuronidase
   2 H2O + pitavastatin-glucuronide -> 2 D-glucuronate + 2 H+ + pitavastatin  (cytosol)
   Genes: 1116187.3.2154_56.peg

137. pravastatin glucuronide beta-glucuronidase
   H2O + pravastatin glucuronide -> D-glucuronate + pravastatin  (cytosol)
   Genes: 1116187.3.2154_56.peg

138. Lactam N-Glucuronide Of R406 beta-glucuronidase
   H2O + Lactam N-Glucuronide Of R406 -> D-glucuronate + H+ + R406  (cytosol)
   Genes: 1116187.3.2154_56.peg

139. Glucuronide R529 beta-glucuronidase
   H2O + Glucuronide R529 -> D-glucuronate + H+ + R529  (cytosol)
   Genes: 1116187.3.2154_56.peg

140. Regorafenib-glucuronide beta-glucuronidase
   H2O + regorafenib-N-ß-glucuronide -> D-glucuronate + H+ + Regorafenib  (cytosol)
   Genes: 1116187.3.2154_56.peg

141. Repaglinide Acyl-Beta-D-Glucuronide beta-glucuronidase
   H2O + Repaglinide Acyl-Beta-D-Glucuronide -> D-glucuronate + H+ + Repaglinide  (cytosol)
   Genes: 1116187.3.2154_56.peg

142. SKF 104557 Carbamyl Glucuronide beta-glucuronidase
   H2O + SKF 104557 Carbamyl Glucuronide -> CO2 + D-glucuronate + H+ + SKF 104557 (N-Despropyl Ropinirole)  (cytosol)
   Genes: 1116187.3.2154_56.peg

143. SKF 96990 Glucuronide beta-glucuronidase
   H2O + SKF 96990 Glucuronide -> D-glucuronate + SKF 96990  (cytosol)
   Genes: 1116187.3.2154_56.peg

144. SKF 89124 Glucuronide beta-glucuronidase
   H2O + SKF 89124 Glucuronide -> D-glucuronate + Hydroxy Ropinirole  (cytosol)
   Genes: 1116187.3.2154_56.peg

145. rosuvastatin-glucuronide beta-glucuronidase
   2 H2O + rosuvastatin-glucuronide -> 2 D-glucuronate + 2 H+ + rosuvastatin  (cytosol)
   Genes: 1116187.3.2154_56.peg

146. R-6-Hydroxywarfarin Glucuronate beta-glucuronidase
   R-6-Hydroxywarfarin Glucuronate + H2O -> R-6-Hydroxywarfarin + D-glucuronate + 2 H+  (cytosol)
   Genes: 1116187.3.2154_56.peg

147. R-7-Hydroxy Warfarin Glucuronate beta-glucuronidase
   R-7-Hydroxy Warfarin Glucuronate + H2O -> R-7-Hydroxywarfarin + D-glucuronate + 2 H+  (cytosol)
   Genes: 1116187.3.2154_56.peg

148. R-8-Hydroxywarfarin Glucuronate beta-glucuronidase
   R-8-Hydroxywarfarin Glucuronate + H2O -> R-8-Hydroxywarfarin + D-glucuronate + 2 H+  (cytosol)
   Genes: 1116187.3.2154_56.peg

149. SCH 488128 beta-glucuronidase
   H2O + SCH 488128 -> Ezetimibe + D-glucuronate  (cytosol)
   Genes: 1116187.3.2154_56.peg

150. SCH 57871 Glucuronide beta-glucuronidase
   H2O + SCH 57871 Glucuronide -> D-glucuronate + SCH 57871  (cytosol)
   Genes: 1116187.3.2154_56.peg

151. Selenate reductase (2-demethylmenaquinone), periplasmatic
   2-Demethylmenaquinol 8 [cytosol] + selenate [periplasm] -> 2-Demethylmenaquinone 8 [cytosol] + H2O [periplasm] + selenite [periplasm]

152. Selenate reductase (Menaquinol), periplasmatic
   Menaquinol 8 [cytosol] + selenate [periplasm] -> H2O [periplasm] + Menaquinone 8 [cytosol] + selenite [periplasm]

153. Nw 1689 Acyl Glucuronide beta-glucuronidase
   H2O + Nw 1689 Acyl Glucuronide -> D-glucuronate + H+ + Nw 1689 (N-Dealkylated Safinamide)  (cytosol)
   Genes: 1116187.3.2154_56.peg

154. Sulfathiazole Glucuronide beta-glucuronidase
   H2O + Sulfathiazole Glucuronide -> D-glucuronate + Sulfathiazole  (cytosol)
   Genes: 1116187.3.2154_56.peg

155. simvastatin-acyl-glucuronide beta-glucuronidase
   H2O + simvastatin-acyl-glucuronide -> D-glucuronate + H+ + simvastatin dihydroxy acid form  (cytosol)
   Genes: 1116187.3.2154_56.peg

156. 2-Sulfamoylacetylphenol Glucuronide beta-glucuronidase
   H2O + 2-Sulfamoylacetylphenol Glucuronide -> D-glucuronate + H+ + 2-Sulfamoylacetylphenol  (cytosol)
   Genes: 1116187.3.2154_56.peg

157. SN38 glucuronide beta-glucuronidase
   H2O + SN38 glucuronide -> D-glucuronate + H+ + SN-38  (cytosol)
   Genes: 1116187.3.2154_56.peg

158. Sulfinpyrazone Glucuronide beta-glucuronidase
   H2O + Sulfinpyrazone Glucuronide -> D-glucuronate + Sulfinpyrazone  (cytosol)
   Genes: 1116187.3.2154_56.peg

159. Sulfinpyrazone Sulfone Glucuronide beta-glucuronidase
   H2O + Sulfinpyrazone Sulfone Glucuronide -> D-glucuronate + Sulfinpyrazone Sulfone  (cytosol)
   Genes: 1116187.3.2154_56.peg

160. Sitagliptin M3 (Ether Glucuronide Conjugate Of A Hydroxylated Derivative) beta-glucuronidase
   H2O + Sitagliptin M3 (Ether Glucuronide Conjugate Of A Hydroxylated Derivative) -> D-glucuronate + Sitagliptin  (cytosol)
   Genes: 1116187.3.2154_56.peg

161. Sitagliptin M4 (N-Carbomyl Glucuronide Conjugate) beta-glucuronidase
   H2O + H+ + Sitagliptin M4 (N-Carbomyl Glucuronide Conjugate) -> CO2 + D-glucuronate + Sitagliptin  (cytosol)
   Genes: 1116187.3.2154_56.peg

162. S-4-Hydroxywarfarin Glucuronate beta-glucuronidase
   S-4-Hydroxywarfarin Glucuronate + H2O -> S-4-Hydroxywarfarin + D-glucuronate + 2 H+  (cytosol)
   Genes: 1116187.3.2154_56.peg

163. S-6-Hydroxywarfarin Glucuronate beta-glucuronidase
   S-6-Hydroxywarfarin Glucuronate + H2O -> S-6-Hydroxywarfarin + D-glucuronate + 2 H+  (cytosol)
   Genes: 1116187.3.2154_56.peg

164. N-(2-Methyl-3-Chlorophenyl)-Anthranilic Acid beta-glucuronidase
   H2O + N-(2-Methyl-3-Chlorophenyl)-Anthranilic Acid -> D-glucuronate + H+ + Tolfenamic Acid  (cytosol)
   Genes: 1116187.3.2154_56.peg

165. Troglitazone Glucuronide beta-glucuronidase
   H2O + Troglitazone Glucuronide -> D-glucuronate + Troglitazone  (cytosol)
   Genes: 1116187.3.2154_56.peg

166. NAD(P) transhydrogenase, periplasmatic, EC 1.6.1.1
   2 H+ [periplasm] + NADH [cytosol] + NADP+ [cytosol] -> 2 H+ [cytosol] + NAD+ [cytosol] + NADPH [cytosol]

167. N-(2-Hydroxymethyl-3-Chlorophenyl)-Anthranilic Acid beta-glucuronidase
   H2O + N-(2-Hydroxymethyl-3-Chlorophenyl)-Anthranilic Acid -> D-glucuronate + H+ + Tolfenamic Acid 2  (cytosol)
   Genes: 1116187.3.2154_56.peg

168. N-(2-Hydroxymethyl-3-Chloro-4-Hydroxyphenyl)-Anthranilic Acid beta-glucuronidase
   H2O + N-(2-Hydroxymethyl-3-Chloro-4-Hydroxyphenyl)-Anthranilic Acid -> D-glucuronate + H+ + Tolfenamic Acid 2A  (cytosol)
   Genes: 1116187.3.2154_56.peg

169. N-(2-Formyl-3-Chlorophenyl) Anthranilic Acid beta-glucuronidase
   H2O + N-(2-Formyl-3-Chlorophenyl) Anthranilic Acid -> D-glucuronate + H+ + Tolfenamic Acid 3  (cytosol)
   Genes: 1116187.3.2154_56.peg

170. Tolfenamic Acid M4A beta-glucuronidase
   H2O + Tolfenamic Acid M4A -> D-glucuronate + H+ + Tolfenamic Acid 1A  (cytosol)
   Genes: 1116187.3.2154_56.peg

171. N-(2-Methyl-3- Chloro-4-Hydroxyphenyl)-Anthranilic Acid beta-glucuronidase
   H2O + N-(2-Methyl-3- Chloro-4-Hydroxyphenyl)-Anthranilic Acid -> D-glucuronate + H+ + Tolfenamic Acid 1A  (cytosol)
   Genes: 1116187.3.2154_56.peg

172. Tolfenamic Acid M5A beta-glucuronidase
   H2O + Tolfenamic Acid M5A -> D-glucuronate + Tolfenamic Acid 1B  (cytosol)
   Genes: 1116187.3.2154_56.peg

173. Tolfenamic Acid M5B beta-glucuronidase
   H2O + Tolfenamic Acid M5B -> D-glucuronate + N-(2-Methyl-3-Chloro-5-Hydroxyphenyl)-Anthranilic Acid  (cytosol)
   Genes: 1116187.3.2154_56.peg

174. N-(2-Methyl-3-Chloro-5-Hydroxyphenyl)-Anthranilic Acid beta-glucuronidase
   H2O + N-(2-Methyl-3-Chloro-5-Hydroxyphenyl)-Anthranilic Acid -> D-glucuronate + H+ + Tolfenamic Acid 1B  (cytosol)
   Genes: 1116187.3.2154_56.peg

175. N-(2-Carboxy-3-Chlorophenyl)-Anthranilic Acid beta-glucuronidase
   H2O + N-(2-Carboxy-3-Chlorophenyl)-Anthranilic Acid -> D-glucuronate + H+ + Tolfenamic Acid 4  (cytosol)
   Genes: 1116187.3.2154_56.peg

176. N-(2-Methyl-3-Chloro-4-Metoxyphenyl)-Anthranilic Acid beta-glucuronidase
   H2O + N-(2-Methyl-3-Chloro-4-Metoxyphenyl)-Anthranilic Acid -> D-glucuronate + H+ + Tolfenamic Acid 1X  (cytosol)
   Genes: 1116187.3.2154_56.peg

177. Telmisartan Glucuronide beta-glucuronidase
   H2O + Telmisartan Glucuronide -> D-glucuronate + H+ + Telmisartan  (cytosol)
   Genes: 1116187.3.2154_56.peg

178. Tolcapone N-Acetyl Amino Glucuronide beta-glucuronidase
   H2O + Tolcapone N-Acetyl Amino Glucuronide -> D-glucuronate + Tolcapone N-Acetyl Amino Metabolite  (cytosol)
   Genes: 1116187.3.2154_56.peg

179. Tolcapone Amine Glucuronide beta-glucuronidase
   H2O + Tolcapone Amine Glucuronide -> D-glucuronate + Tolcapone Amine Derivative  (cytosol)
   Genes: 1116187.3.2154_56.peg

180. Tolcapone 3-Beta-D-Glucuronide beta-glucuronidase
   H2O + Tolcapone 3-Beta-D-Glucuronide -> D-glucuronate + Tolcapone  (cytosol)
   Genes: 1116187.3.2154_56.peg

181. Tempol 1-O-Glucuronide And 4-O-Glucoside beta-glucuronidase
   H2O + Tempol 1-O-Glucuronide And 4-O-Glucoside -> D-glucuronate + H+ + Tempol 4-O-Glucoside  (cytosol)
   Genes: 1116187.3.2154_56.peg

182. Tempol 4-O-Glucuronide beta-glucuronidase
   H2O + Tempol 4-O-Glucuronide -> D-glucuronate + H+ + Tempol Hydroxylamine  (cytosol)
   Genes: 1116187.3.2154_56.peg

183. thiomethyl-sulphoxide-acetaminophen-glucuronide beta-glucuronidase
   H2O + thiomethyl-sulphoxide-acetaminophen-glucuronide -> D-glucuronate + thiomethyl-sulphoxide-conjugate-acetaminophen  (cytosol)
   Genes: 1116187.3.2154_56.peg

184. Eltrombopag M3 (Glucuronide Conjugate) beta-glucuronidase
   2 S-Adenosyl-L-homocysteine + Eltrombopag M3 (Glucuronide Conjugate) + 4 H+ + 2 NADH -> 2 S-Adenosyl-L-methionine + D-glucuronate + 2 NAD+ + Sb-611855 (Intermediate Of M3)  (cytosol)
   Genes: 1116187.3.2154_56.peg

185. glucuronide-conjugate of 3-methoxy-acetaminophen beta-glucuronidase
   S-Adenosyl-L-methionine + glucuronide-conjugate of 3-methoxy-acetaminophen + H2O -> 3-methoxy-acetaminophen + S-Adenosyl-L-homocysteine + D-glucuronate + H+  (cytosol)
   Genes: 1116187.3.2154_56.peg

Subsystem: Drug metabolism